Shewanella_baltica_S4_bc04_testmultiplegenomes (TheMEMOLab/SalmonMicrobialGenomeAtlas_SMGA): Pentose phosphate pathway
Organism: Shewanella baltica
18 reactions and 22 genes.
The model file names no subsystems; reactions are grouped by the subsystem or pathway that their identifiers have in BiGG, VMH, KEGG or MetaCyc, so a group may be only a fragment of its pathway.

reaction | equation | compartment | EC | gene rule | PMID
ATP D ribose 5 phosphotransferase | ATP + D-Ribose => H+ + ADP + Alpha-D-Ribose 5-phosphate | cytosol | 2.7.1.15 | Shewanella_baltica_S4_bc04__testmultiplegenomes.RAST.CDS.1013 | -
ATP D ribose 5 phosphate diphosphotransferase | ATP + Alpha-D-Ribose 5-phosphate <=> H+ + AMP + 5-Phospho-alpha-D-ribose 1-diphosphate | cytosol | 2.7.6.1 | Shewanella_baltica_S4_bc04__testmultiplegenomes.RAST.CDS.1049 or (Shewanella_baltica_S4_bc04__testmultiplegenomes.RAST.CDS.2334 or Shewanella_baltica_S4_bc04__testmultiplegenomes.RAST.CDS.2333) | -
D ribose 5 phosphate aldose ketose isomerase | Alpha-D-Ribose 5-phosphate <=> D-Ribulose 5-phosphate | cytosol | 5.3.1.6 | Shewanella_baltica_S4_bc04__testmultiplegenomes.RAST.CDS.1369 | -
D Ribulose 5 phosphate 3 epimerase | D-Ribulose 5-phosphate <=> D-Xylulose 5-phosphate | cytosol | 5.1.3.1 | Shewanella_baltica_S4_bc04__testmultiplegenomes.RAST.CDS.420 | -
D Xylulose 5 phosphate D glyceraldehyde 3 phosphate lyase adding phosphate acetyl phosphate forming | Phosphate + D-Xylulose 5-phosphate => H2O + Acetyl phosphate + Glyceraldehyde 3-phosphate | cytosol | 4.1.2.22, 4.1.2.9 | Shewanella_baltica_S4_bc04__testmultiplegenomes.RAST.CDS.4411 or Shewanella_baltica_S4_bc04__testmultiplegenomes.RAST.CDS.4412 | -
2 deoxy D ribose 5 phosphate acetaldehyde lyase D glyceraldehyde 3 phosphate forming | 2-Deoxy-D-ribose 5-phosphate <=> Acetaldehyde + Glyceraldehyde 3-phosphate | cytosol | 4.1.2.4 | Shewanella_baltica_S4_bc04__testmultiplegenomes.RAST.CDS.1467 | -
Sedoheptulose 7 phosphate D glyceraldehyde 3 phosphate glycolaldehyde transferase | Glyceraldehyde 3-phosphate + Sedoheptulose 7-phosphate <=> Alpha-D-Ribose 5-phosphate + D-Xylulose 5-phosphate | cytosol | 2.2.1.1 | Shewanella_baltica_S4_bc04__testmultiplegenomes.RAST.CDS.1165 or Shewanella_baltica_S4_bc04__testmultiplegenomes.RAST.CDS.1166 | -
D Ribose 1 5 phosphomutase | Alpha-D-Ribose 5-phosphate => Alpha-D-Ribose 1-phosphate | cytosol | 5.4.2.2, 5.4.2.7 | Shewanella_baltica_S4_bc04__testmultiplegenomes.RAST.CDS.1470 or Shewanella_baltica_S4_bc04__testmultiplegenomes.RAST.CDS.1469 | -
sedoheptulose 7 phosphate D glyceraldehyde 3 phosphate glyceronetransferase | Glyceraldehyde 3-phosphate + Sedoheptulose 7-phosphate <=> D-Fructose 6-phosphate + D-Erythrose 4-phosphate | cytosol | 2.2.1.2 | Shewanella_baltica_S4_bc04__testmultiplegenomes.RAST.CDS.4414 | -
D Glucono 1 5 lactone lactonohydrolase | H2O + D Glucono 1 5 lactone => H+ + D-Gluconate | cytosol | 3.1.1.17 | Shewanella_baltica_S4_bc04__testmultiplegenomes.RAST.CDS.4015 | -
ATP D Gluconate 6 phosphotransferase | ATP + D-Gluconate => H+ + ADP + 6-Phospho-D-gluconate | cytosol | 2.7.1.12 | Shewanella_baltica_S4_bc04__testmultiplegenomes.RAST.CDS.448 | -
6 phospho D gluconate NADP plus 2 oxidoreductase decarboxylating | NADP+ + 6-Phospho-D-gluconate => CO2 + NADPH + D-Ribulose 5-phosphate | cytosol | 1.1.1.351, 1.1.1.44 | (Shewanella_baltica_S4_bc04__testmultiplegenomes.RAST.CDS.2022 or Shewanella_baltica_S4_bc04__testmultiplegenomes.RAST.CDS.2021) or (Shewanella_baltica_S4_bc04__testmultiplegenomes.RAST.CDS.2022 or Shewanella_baltica_S4_bc04__testmultiplegenomes.RAST.CDS.2021) | -
6 Phospho D gluconate hydro lyase2 dehydro 3 deoxy 6 phospho D gluconate forming | 6-Phospho-D-gluconate => H2O + 2-Dehydro-3-deoxy-D-gluconate 6-phosphate | cytosol | 4.2.1.12 | Shewanella_baltica_S4_bc04__testmultiplegenomes.RAST.CDS.3023 or Shewanella_baltica_S4_bc04__testmultiplegenomes.RAST.CDS.3024 | -
2 dehydro 3 deoxy D gluconate 6 phosphate D glyceraldehyde 3 phosphate lyase | 2-Dehydro-3-deoxy-D-gluconate 6-phosphate => Pyruvate + Glyceraldehyde 3-phosphate | cytosol | 4.1.2.-, 4.1.2.14 | Shewanella_baltica_S4_bc04__testmultiplegenomes.RAST.CDS.3022 | -
6 Phospho D gluconate hydro lyase2 dehydro 3 deoxy 6 phospho D gluconate forming | 6-Phospho-D-gluconate => H2O + 2-Dehydro-3-deoxy-D-galactonate 6-phosphate | cytosol | 4.2.1.12 | Shewanella_baltica_S4_bc04__testmultiplegenomes.RAST.CDS.3023 or Shewanella_baltica_S4_bc04__testmultiplegenomes.RAST.CDS.3024 | -
6 Phospho D glucono 1 5 lactone lactonohydrolase | H2O + 6-phospho-D-glucono-1,5-lactone => H+ + 6-Phospho-D-gluconate | cytosol | 3.1.1.31 | Shewanella_baltica_S4_bc04__testmultiplegenomes.RAST.CDS.3025 | -
2 deoxy D ribose 1 phosphate 1 5 phosphomutase | 2-Deoxy-D-ribose 1-phosphate <=> 2-Deoxy-D-ribose 5-phosphate | cytosol | 5.4.2.7 | Shewanella_baltica_S4_bc04__testmultiplegenomes.RAST.CDS.1469 or Shewanella_baltica_S4_bc04__testmultiplegenomes.RAST.CDS.1470 | -
R02750 | H+ + ADP + 2-Deoxy-D-ribose 5-phosphate <=> ATP + Deoxyribose | cytosol | 2.7.1.15 | Shewanella_baltica_S4_bc04__testmultiplegenomes.RAST.CDS.1013 | -

Genes: Shewanella_baltica_S4_bc04__testmultiplegenomes.RAST.CDS.1049, Shewanella_baltica_S4_bc04__testmultiplegenomes.RAST.CDS.2334, Shewanella_baltica_S4_bc04__testmultiplegenomes.RAST.CDS.2333, Shewanella_baltica_S4_bc04__testmultiplegenomes.RAST.CDS.1013, Shewanella_baltica_S4_bc04__testmultiplegenomes.RAST.CDS.1369, Shewanella_baltica_S4_bc04__testmultiplegenomes.RAST.CDS.1470, Shewanella_baltica_S4_bc04__testmultiplegenomes.RAST.CDS.1469, Shewanella_baltica_S4_bc04__testmultiplegenomes.RAST.CDS.1467, Shewanella_baltica_S4_bc04__testmultiplegenomes.RAST.CDS.4015, Shewanella_baltica_S4_bc04__testmultiplegenomes.RAST.CDS.2022, Shewanella_baltica_S4_bc04__testmultiplegenomes.RAST.CDS.2021, Shewanella_baltica_S4_bc04__testmultiplegenomes.RAST.CDS.420, Shewanella_baltica_S4_bc04__testmultiplegenomes.RAST.CDS.4411, Shewanella_baltica_S4_bc04__testmultiplegenomes.RAST.CDS.4412, Shewanella_baltica_S4_bc04__testmultiplegenomes.RAST.CDS.1165, Shewanella_baltica_S4_bc04__testmultiplegenomes.RAST.CDS.1166, Shewanella_baltica_S4_bc04__testmultiplegenomes.RAST.CDS.448, Shewanella_baltica_S4_bc04__testmultiplegenomes.RAST.CDS.4414, Shewanella_baltica_S4_bc04__testmultiplegenomes.RAST.CDS.3025, Shewanella_baltica_S4_bc04__testmultiplegenomes.RAST.CDS.3023, Shewanella_baltica_S4_bc04__testmultiplegenomes.RAST.CDS.3024, Shewanella_baltica_S4_bc04__testmultiplegenomes.RAST.CDS.3022